Reactions with no subsystem in Homo sapiens (part 21 of 112)
Subsystem of Male whole body metabolic reconstruction, Harvey. (Digital-Metabolic-Twin-Centre/gpuGEM), a genome-scale metabolic model of Homo sapiens. It holds 29188 reactions and 1280 genes.

- Pancreas_h2o + Pancreas_nad + Pancreas_glx => 2 Pancreas_h + Pancreas_nadh + Pancreas_oxa in the cytosol. Pancreas_GLXO1, encoded by LDHA or UEVLD or (LDHB and LDHA) or LDHD or LDHAL6B or LDHB or LDHAL6A or LDHC or LDHD or LDHC.
- Pancreas_h + Pancreas_nadph + Pancreas_mthgxl => Pancreas_nadp + Pancreas_acetol in the cytosol. Pancreas_ALR2, encoded by AKR1A1 or AKR7A2 or AKR1A1 or AKR1B1.
- Pancreas_h + Pancreas_nadph + Pancreas_acetol => Pancreas_nadp + Pancreas_12ppd_S in the cytosol. Pancreas_ALR3, encoded by AKR1A1 or AKR7A2 or AKR1A1 or AKR1B1.
- Pancreas_nad + Pancreas_12ppd_S => Pancreas_h + Pancreas_nadh + Pancreas_lald_L in the cytosol. Pancreas_ALCD21_L, encoded by ADH6 or ADH1B or ADH1B and ADH1A or ADH5 or ADH1C or PTGR3 or ADHFE1 or ADH4 or ADH1A or (ADH1C and ADH1A) or PTGR3 or (ADH1B and ADH1C) or ADH7.
- Pancreas_h2o + Pancreas_h + Pancreas_nadph + Pancreas_amuco => Pancreas_nh4 + Pancreas_nadp + Pancreas_2oxoadp in the cytosol. Pancreas_AMCOXO, no gene assigned.
- 3 Pancreas_nadp + 3 Pancreas_6pgc => 3 Pancreas_nadph + 3 Pancreas_co2 + 3 Pancreas_ru5p_D in the cytosol. Pancreas_GNDc, encoded by PGD.
- Pancreas_h + Pancreas_nadph + Pancreas_biliverd => Pancreas_nadp + Pancreas_bilirub in the cytosol. Pancreas_BILIRED, encoded by BLVRB or BLVRA.
- Pancreas_h + Pancreas_nadph + Pancreas_glx => Pancreas_nadp + Pancreas_glyclt in the cytosol. Pancreas_GLYCLTDy, encoded by GRHPR.
- Pancreas_o2 + Pancreas_glyclt => Pancreas_h2o2 + Pancreas_glx in the cytosol. Pancreas_HMR_7703, encoded by HAO1 or HAO2.
- 2 Pancreas_ru5p_D <=> 2 Pancreas_xu5p_D in the cytosol. Pancreas_RPEc, encoded by RPE or RPE.
- Pancreas_xu5p_D + Pancreas_r5p <=> Pancreas_g3p + Pancreas_s7p in the cytosol. Pancreas_TKT1, encoded by TKT or TKTL2 or TKTL1.
- Pancreas_g3p + Pancreas_s7p <=> Pancreas_f6p + Pancreas_e4p in the cytosol. Pancreas_TALA, encoded by TALDO1.
- Pancreas_xu5p_D + Pancreas_e4p <=> Pancreas_g3p + Pancreas_f6p in the cytosol. Pancreas_TKT2, encoded by TKT or TKTL2 or TKTL1.
- Pancreas_gln_L + Pancreas_f6p => Pancreas_glu_L + Pancreas_gam6p in the cytosol. Pancreas_GF6PTA, encoded by GFPT1 or GFPT2.
- Pancreas_h2o + Pancreas_gam6p => Pancreas_nh4 + Pancreas_f6p in the cytosol. Pancreas_G6PDA, encoded by GNPDA2 or GNPDA1.
- Pancreas_man6p <=> Pancreas_f6p in the cytosol. Pancreas_MAN6PI, encoded by MPI.
- Pancreas_g6p <=> Pancreas_f6p in the cytosol. Pancreas_PGI, encoded by PTGIS.
- Pancreas_atp + Pancreas_f6p => Pancreas_h + Pancreas_adp + Pancreas_fdp in the cytosol. Pancreas_PFK, encoded by PFKFB4 or PFKFB1 or PFKFB3 or PFKFB2.
- Pancreas_h2o + Pancreas_fdp => Pancreas_pi + Pancreas_f6p in the cytosol. Pancreas_FBP, encoded by FBP1 or PFKFB4 or PFKFB1 or PFKFB3 or PFKFB2 or FBP2.
- Pancreas_h2o + Pancreas_pail35p_hs <=> Pancreas_pi + Pancreas_pail5p_hs in the cytosol. Pancreas_RE3269C, encoded by MTMR3 or MTMR3 or MTMR3 or MTMR2.
- Pancreas_atp + Pancreas_pail5p_hs => Pancreas_h + Pancreas_adp + Pancreas_pail35p_hs in the cytosol. Pancreas_PI5P3K, encoded by (PIK3R1 and PIK3CB) or (PIK3R5 and PIK3CG) or (PIK3R1 and PIK3CA) or (PIK3CD and PIK3R1) or (PIK3C2B) or (PIK3C2A) or (PIK3CD and PIK3R2) or (PIK3R1 and PIK3CD) or (PIK3R2 and PIK3CB) or (PIK3CA and PIK3R1) or (PIK3C2G) or (PIK3CA and PIK3R3) or (PIK3CB and PIK3R1) or (HCST and PIK3CG) or (PIK3CB and PIK3R3) or (PIK3CD and PIK3R1) or (PIK3R2 and PIK3CA) or (PIK3C3) or (PIK3CD and PIK3R3) or (PIK3CB and PIK3R1) or (PIK3CA and PIK3R1).
- Pancreas_h2o + Pancreas_h + Pancreas_cytd => Pancreas_nh4 + Pancreas_uri in the cytosol. Pancreas_CYTD, encoded by CDA or AICDA.
- Pancreas_h + Pancreas_3htmelys => Pancreas_gly + Pancreas_4tmeabut in the cytosol. Pancreas_GHMT3, encoded by SHMT1 or SHMT1.
- Pancreas_h2o + Pancreas_nad + Pancreas_4tmeabut => 2 Pancreas_h + Pancreas_nadh + Pancreas_4tmeabutn in the cytosol. Pancreas_TMABADH, encoded by ALDH9A1.
- Pancreas_h + Pancreas_nac + Pancreas_r1p => Pancreas_pi + Pancreas_nicrns in the cytosol. Pancreas_NP1, encoded by PNP.
- Pancreas_atp + Pancreas_nicrns => Pancreas_h + Pancreas_adp + Pancreas_nicrnt in the cytosol. Pancreas_NICRNS, no gene assigned.
- Pancreas_h + Pancreas_cmusa => Pancreas_co2 + Pancreas_am6sa in the cytosol. Pancreas_PCLAD, encoded by ACMSD.
- Pancreas_h2o + Pancreas_nad + Pancreas_am6sa <=> 2 Pancreas_h + Pancreas_nadh + Pancreas_amuco in the cytosol. Pancreas_r0645, no gene assigned.
- Pancreas_nad + Pancreas_xylt <=> Pancreas_h + Pancreas_nadh + Pancreas_xylu_D in the cytosol. Pancreas_XYLTD_Dr, no gene assigned.
- Pancreas_h + Pancreas_gtp + Pancreas_man1p => Pancreas_ppi + Pancreas_gdpmann in the cytosol. Pancreas_r0208, encoded by GMPPA or GMPPB.
- Pancreas_h2o + Pancreas_nad + Pancreas_betald <=> 2 Pancreas_h + Pancreas_nadh + Pancreas_glyb in the cytosol. Pancreas_r0552, encoded by ALDH7A1.
- Pancreas_atp + Pancreas_xylu_D => Pancreas_h + Pancreas_adp + Pancreas_xu5p_D in the cytosol. Pancreas_XYLK, encoded by XYLB.
- Pancreas_h2o + Pancreas_pail3p_hs <=> Pancreas_pi + Pancreas_pail_hs in the cytosol. Pancreas_RE3270C, no gene assigned.
- Pancreas_pi + Pancreas_ins <=> Pancreas_hxan + Pancreas_r1p in the cytosol. Pancreas_PUNP5, encoded by PNP.
- Pancreas_hxan + Pancreas_prpp => Pancreas_ppi + Pancreas_imp in the cytosol. Pancreas_HXPRT, encoded by HPRT1.
- Pancreas_asp_L + Pancreas_gtp + Pancreas_imp => 2 Pancreas_h + Pancreas_pi + Pancreas_gdp + Pancreas_dcamp in the cytosol. Pancreas_ADSS, encoded by ADSS2 or ADSS1 or ADSS1.
- Pancreas_dcamp => Pancreas_amp + Pancreas_fum in the cytosol. Pancreas_ADSL1, encoded by ADSL or ADSL.
- Pancreas_pi + Pancreas_xtsn <=> Pancreas_xan + Pancreas_r1p in the cytosol. Pancreas_PUNP7, encoded by PNP.
- Pancreas_pi + Pancreas_adn <=> Pancreas_ade + Pancreas_r1p in the cytosol. Pancreas_PUNP1, encoded by PNP.
- Pancreas_gly + Pancreas_arg_L <=> Pancreas_orn + Pancreas_gudac in the cytosol. Pancreas_GLYAMDTRc, encoded by GATM.
- Pancreas_atp + Pancreas_gly + Pancreas_glucys => Pancreas_h + Pancreas_adp + Pancreas_pi + Pancreas_gthrd in the cytosol. Pancreas_GTHS, encoded by GSS.
- Pancreas_h2o + Pancreas_leuktrD4 <=> Pancreas_gly + Pancreas_leuktrE4 in the cytosol. Pancreas_LTD4DP, no gene assigned.
- Pancreas_atp + Pancreas_gly + Pancreas_pram => Pancreas_h + Pancreas_adp + Pancreas_pi + Pancreas_gar in the cytosol. Pancreas_PRAGSr, encoded by GART or GART.
- Pancreas_h2o + Pancreas_progly <=> Pancreas_gly + Pancreas_pro_L in the cytosol. Pancreas_PROGLYPRO1c, encoded by PEPD.
- Pancreas_h2o + Pancreas_glypro <=> Pancreas_gly + Pancreas_pro_L in the cytosol. Pancreas_GLYPROPRO1c, encoded by PEPD.
- Pancreas_h2o + Pancreas_leuktrC4 <=> Pancreas_gly + Pancreas_leuktrF4 in the cytosol. Pancreas_LTC4CP, no gene assigned.
- Pancreas_ser_L + Pancreas_thf <=> Pancreas_h2o + Pancreas_gly + Pancreas_mlthf in the cytosol. Pancreas_GHMT2r, encoded by SHMT2 or SHMT1.
- Pancreas_h2o + Pancreas_gluside_hs => Pancreas_glc_D + Pancreas_crm_hs in the cytosol. Pancreas_GBA, encoded by GBA1 or GBA1 or GBA1 or GBA1 or GBA1.
- Pancreas_pchol_hs + Pancreas_crm_hs => Pancreas_dag_hs + Pancreas_sphmyln_hs in the cytosol. Pancreas_SMS, encoded by SGMS1.
- Pancreas_atp + Pancreas_dag_hs => Pancreas_h + Pancreas_adp + Pancreas_pa_hs in the cytosol. Pancreas_DAGK_hs, encoded by DGKI or DGKB or DGKZ or DGKH or DGKG or DGKB or DGKZ or DGKD or DGKA or DGKH or DGKE or DGKZ or DGKB or DGKD or DGKQ.
- Pancreas_h2o + Pancreas_dag_hs => Pancreas_h + Pancreas_Rtotal + Pancreas_mag_hs in the cytosol. Pancreas_LPS2, encoded by LPL or CEL.
- Pancreas_Rtotalcoa + Pancreas_mag_hs => Pancreas_coa + Pancreas_dag_hs in the cytosol. Pancreas_MOGAT, encoded by MOGAT1 or MOGAT2.
- Pancreas_h2o + Pancreas_sphmyln_hs => Pancreas_h + Pancreas_crm_hs + Pancreas_cholp in the cytosol. Pancreas_HMR_0795, encoded by SMPD3 or SMPD2 or SMPD4 or SMPD1 or ENPP7.
- Pancreas_crm_hs + Pancreas_udpg => Pancreas_h + Pancreas_udp + Pancreas_gluside_hs in the cytosol. Pancreas_HMR_0761, encoded by UGCG.
- Pancreas_atp + Pancreas_glc_D => Pancreas_h + Pancreas_adp + Pancreas_g6p in the cytosol. Pancreas_HEX1, encoded by GCK or HK2 or HK1 or GCK or HKDC1 or HK1 or GCK or HK1 or HK1 or HK3 or HK1.
- Pancreas_g1p <=> Pancreas_g6p in the cytosol. Pancreas_PGMT, encoded by PGM1 or PGM2.
- 7 Pancreas_h2o + Pancreas_glygn3 => 7 Pancreas_glc_D + Pancreas_Tyr_ggn in the cytosol. Pancreas_GLPASE2, encoded by PYGB or PYGL or PYGM.
- Pancreas_Tyr_ggn + 8 Pancreas_udpg => 8 Pancreas_h + 8 Pancreas_udp + Pancreas_ggn in the cytosol. Pancreas_GGNG, encoded by (GYG2 and GYS2) or (GYS2 and GYG1) or (GYS1 and GYG1) or (GYG2 and GYS1).
- 3 Pancreas_udpg + Pancreas_ggn => 3 Pancreas_h + 3 Pancreas_udp + Pancreas_glygn1 in the cytosol. Pancreas_GLGNS1, encoded by (GYG2 and GYS1) or (GYS2 and GYG1) or (GYS1 and GYG1) or (GYG2 and GYS2).
- Pancreas_glygn1 => Pancreas_glygn2 in the cytosol. Pancreas_GLBRAN, encoded by GBE1.
- Pancreas_h2o + Pancreas_hLkynr => Pancreas_3hanthrn + Pancreas_ala_L in the cytosol. Pancreas_HKYNH, encoded by KYNU.
- Pancreas_h2o + Pancreas_lpchol_hs => Pancreas_h + Pancreas_Rtotal + Pancreas_g3pc in the cytosol. Pancreas_LPASE, encoded by PLA2G4A or CLC or LGALS13.
- Pancreas_h2o + Pancreas_g3pc => Pancreas_h + Pancreas_chol + Pancreas_glyc2p in the cytosol. Pancreas_GPDDACHOL, encoded by GPCPD1.
- Pancreas_ser_L + Pancreas_pchol_hs <=> Pancreas_chol + Pancreas_ps_hs in the cytosol. Pancreas_PSSA1_hs, encoded by PTDSS1.
- Pancreas_nad + Pancreas_chol => Pancreas_h + Pancreas_nadh + Pancreas_betald in the cytosol. Pancreas_HMR_4696, encoded by CHDH.
- Pancreas_ser_L + Pancreas_pe_hs <=> Pancreas_etha + Pancreas_ps_hs in the cytosol. Pancreas_PSSA2_hs, encoded by PTDSS2.
- Pancreas_glyc2p <=> Pancreas_glyc3p in the cytosol. Pancreas_GLYC2P3Pc, no gene assigned.
- Pancreas_Rtotalcoa + Pancreas_glyc3p => 2 Pancreas_h + Pancreas_coa + Pancreas_alpa_hs in the cytosol. Pancreas_GPAM_hs, encoded by GPAM or MBOAT2.
- Pancreas_fad + Pancreas_glyc3p => Pancreas_dhap + Pancreas_fadh2 in the cytosol. Pancreas_HMR_0482, encoded by GPD2.
- Pancreas_dhap => Pancreas_pi + Pancreas_mthgxl in the cytosol. Pancreas_MGSA, no gene assigned.
- Pancreas_h2o + Pancreas_g3pc => Pancreas_h + Pancreas_chol + Pancreas_glyc3p in the cytosol. Pancreas_GPDDA1, no gene assigned.
- Pancreas_h2o + Pancreas_tag_hs => Pancreas_h + Pancreas_Rtotal3 + Pancreas_dag_hs in the cytosol. Pancreas_LPS, encoded by LPL or LIPC or CEL or PNPLA3.
- Pancreas_h2o + Pancreas_leuktrA4 => Pancreas_leuktrB4 in the cytosol. Pancreas_LTA4H, encoded by LTA4H.
- Pancreas_h2o + Pancreas_atp + Pancreas_met_L => Pancreas_pi + Pancreas_amet + Pancreas_ppi in the cytosol. Pancreas_METAT, encoded by MAT1A or (MAT2B and MAT2A) or (MAT2B and MAT2A).
- Pancreas_amet + Pancreas_ncam => Pancreas_1mncam + Pancreas_ahcys in the cytosol. Pancreas_NNMT, encoded by NNMT.
- Pancreas_amet + Pancreas_nrpphr => Pancreas_h + Pancreas_ahcys + Pancreas_normete_L in the cytosol. Pancreas_SALMCOM, encoded by COMT or COMTD1 or COMT.
- Pancreas_amet + Pancreas_pe_hs => 2 Pancreas_h + Pancreas_ahcys + Pancreas_M02686 in the cytosol. Pancreas_HMR_0653, encoded by PEMT.
- Pancreas_amet + Pancreas_M02686 => Pancreas_h + Pancreas_ahcys + Pancreas_M02758 in the cytosol. Pancreas_HMR_0654, encoded by PEMT.
- Pancreas_amet + Pancreas_M02758 => Pancreas_ahcys + Pancreas_pchol_hs in the cytosol. Pancreas_HMR_0657, encoded by PEMT.
- Pancreas_pchol_hs + Pancreas_retinol => Pancreas_lpchol_hs + Pancreas_retfa in the cytosol. Pancreas_LRAT, encoded by LRAT.
- Pancreas_h2o + Pancreas_pchol_hs => Pancreas_h + Pancreas_pa_hs + Pancreas_chol in the cytosol. Pancreas_PCHOLP_hs, encoded by PLD2 or PLD1.
- Pancreas_h2o + Pancreas_pchol_hs => Pancreas_h + Pancreas_Rtotal2 + Pancreas_lpchol_hs in the cytosol. Pancreas_PLA2_2, encoded by PLA2G6 or PLA2G2A or PLA2G6 or PLA2G3 or PLA2G4A or PLA2G12A or PLA2G5 or PLA2G2F or PLA2G4B or PLA2G4E.
- Pancreas_amet + Pancreas_thf => Pancreas_ahcys + Pancreas_5mthf in the cytosol. Pancreas_HMR_3915, encoded by HNMT.
- Pancreas_5mthf + Pancreas_hcys_L => Pancreas_h + Pancreas_met_L + Pancreas_thf in the cytosol. Pancreas_METS, encoded by MTR.
- Pancreas_h2o + Pancreas_mi1345p => Pancreas_pi + Pancreas_mi134p in the cytosol. Pancreas_MI1345PP, encoded by INPP5D or SYNJ1 or INPPL1 or INPP5J or SYNJ1 or INPP5J or INPP5B or INPP5E or INPP5A.
- Pancreas_h2o + Pancreas_mi134p => Pancreas_pi + Pancreas_mi34p in the cytosol. Pancreas_MI134PP, encoded by INPP1.
- Pancreas_h2o + Pancreas_mi34p => Pancreas_pi + Pancreas_mi3p_D in the cytosol. Pancreas_MI34PP, encoded by INPP4A or INPP4A or INPP4B.
- Pancreas_h2o + Pancreas_mi3p_D => Pancreas_pi + Pancreas_inost in the cytosol. Pancreas_MI3PP, encoded by IMPA1 or IMPA2.
- Pancreas_h2o [cytosol] + Pancreas_atp [cytosol] + Pancreas_na1 [cytosol] + Pancreas_k [extracellular space] => Pancreas_h [cytosol] + Pancreas_adp [cytosol] + Pancreas_pi [cytosol] + Pancreas_na1 [extracellular space] + Pancreas_k [cytosol]. Pancreas_NaKt, encoded by (ATP1B1 and ATP1A3) or (ATP1A2 and ATP1B4) or (ATP1B3 and ATP1A1) or (ATP1B1 and ATP1A4) or (ATP1B2 and ATP1A3) or (ATP1B2 and ATP1A1) or (ATP1B2 and ATP1A2) or (ATP1B1 and ATP1A1) or (ATP1B4 and ATP1A1) or (ATP1A4 and ATP1B4) or (ATP1B1 and ATP1A2).
- Pancreas_h2o [cytosol] + Pancreas_atp [cytosol] + 2 Pancreas_na1 [extracellular space] + Pancreas_ascb_L [extracellular space] => Pancreas_h [cytosol] + Pancreas_adp [cytosol] + Pancreas_pi [cytosol] + 2 Pancreas_na1 [cytosol] + Pancreas_ascb_L [cytosol]. Pancreas_ASCBSVCTtc, encoded by SLC23A1 or SLC23A2.
- Pancreas_h2o + Pancreas_carn => Pancreas_ala_B + Pancreas_his_L in the cytosol. Pancreas_NBAHH_ir, encoded by CNDP1 or CNDP2.
- Pancreas_his_L => Pancreas_nh4 + Pancreas_urcan in the cytosol. Pancreas_HISD, encoded by DDC or HDC.
- Pancreas_h2o + Pancreas_urcan => Pancreas_4izp in the cytosol. Pancreas_URCN, encoded by UROC1.
- Pancreas_h2o + Pancreas_4izp => Pancreas_h + Pancreas_forglu in the cytosol. Pancreas_IZPN, encoded by AMDHD1.
- 2 Pancreas_h2o + Pancreas_atp + Pancreas_5oxpro => Pancreas_h + Pancreas_adp + Pancreas_pi + Pancreas_glu_L in the cytosol. Pancreas_OPAHir, encoded by OPLAH.
- Pancreas_akg + Pancreas_leu_L <=> Pancreas_glu_L + Pancreas_4mop in the cytosol. Pancreas_LEUTA, encoded by BCAT2.
- Pancreas_h2o + Pancreas_camp => Pancreas_h + Pancreas_amp in the cytosol. Pancreas_PDE1, encoded by PDE3A or PDE4B or PDE8A or PDE1B or PDE7A or PDE4C or PDE7A or PDE1C or PDE4D or PDE1A or PDE3B or PDE8A or PDE10A or PDE8A or PDE3B or PDE4A or PDE2A or PDE1A or PDE8A or PDE8A or PDE7B or PDE11A or PDE8B.
- Pancreas_h2o + Pancreas_pgp_hs => Pancreas_pi + Pancreas_pglyc_hs in the cytosol. Pancreas_PGPP_hs, encoded by PTPMT1.
- Pancreas_cdpdag_hs + Pancreas_pglyc_hs => Pancreas_h + Pancreas_cmp + Pancreas_clpn_hs in the cytosol. Pancreas_CLS_hs, encoded by CRLS1.
- Pancreas_h2o + Pancreas_pail345p_hs => Pancreas_pi + Pancreas_pail45p_hs in the cytosol. Pancreas_PI345P3P, encoded by PTEN.
- Pancreas_h2o + Pancreas_pail45p_hs => Pancreas_pi + Pancreas_pail4p_hs in the cytosol. Pancreas_PI45P5P, encoded by SYNJ1 or INPP5E or OCRL or SYNJ2 or SYNJ1 or OCRL or INPP5B.
- Pancreas_atp + Pancreas_pail4p_hs => Pancreas_h + Pancreas_adp + Pancreas_pail45p_hs in the cytosol. Pancreas_PI4P5K, encoded by PIKFYVE or PIP4K2B or PIKFYVE or PIP4K2C or PIP5K1A or PIP5K1C or PIP5K1B or PIP4K2B or PIP4K2A or PIKFYVE.
- Pancreas_h2o + Pancreas_pail45p_hs => Pancreas_h + Pancreas_dag_hs + Pancreas_mi145p in the cytosol. Pancreas_PI45PLC, encoded by PLCB1 or PLCG2 or PLCH2 or PLCD3 or PLCZ1 or PLCD4 or PLCB2 or PLCG1 or PLCE1 or PLCD1 or PLCB4 or PLCB3 or PLCG1 or PLCL1 or PLCB4 or PLCXD2 or PLCB1 or PLCH1.
- Pancreas_atp + Pancreas_mi145p => Pancreas_h + Pancreas_adp + Pancreas_mi1345p in the cytosol. Pancreas_MI145PK, encoded by ITPKA or ITPKC or ITPKB.
- Pancreas_h2o + Pancreas_ptth => Pancreas_pnto_R + Pancreas_cysam in the cytosol. Pancreas_PNTEH, encoded by (VNN1 and VNN2 and VNN3P) or (VNN1 and VNN2 and VNN3P) or (VNN1 and VNN2 and VNN3P) or (VNN1 and VNN3P and VNN2) or (VNN2 and VNN1 and VNN3P) or (VNN1 and VNN3P and VNN2).
- Pancreas_o2 + Pancreas_cysam => Pancreas_h + Pancreas_hyptaur in the cytosol. Pancreas_r0539, encoded by ADO.
- Pancreas_o2 + 2 Pancreas_hyptaur => 2 Pancreas_taur in the cytosol. Pancreas_HYPTROX, no gene assigned.
- Pancreas_atp + Pancreas_pnto_R => Pancreas_h + Pancreas_adp + Pancreas_4ppan in the cytosol. Pancreas_PNTK, encoded by PANK3 or PANK2 or PANK1 or PANK1 or PANK2 or PANK1 or PANK2 or PANK2 or PANK4.
- Pancreas_atp + Pancreas_cys_L + Pancreas_4ppan => Pancreas_h + Pancreas_amp + Pancreas_ppi + Pancreas_4ppcys in the cytosol. Pancreas_PPNCL3, encoded by PPCS.
- Pancreas_h2o + Pancreas_pppi => Pancreas_h + Pancreas_pi + Pancreas_ppi in the cytosol. Pancreas_PPA2, no gene assigned.
- Pancreas_h2o + Pancreas_pydx5p => Pancreas_pi + Pancreas_pydx in the cytosol. Pancreas_PYDXPP, encoded by PDXP.
- Pancreas_atp + Pancreas_pydx => Pancreas_h + Pancreas_adp + Pancreas_pydx5p in the cytosol. Pancreas_PYDXK, encoded by PDXK.
- Pancreas_h2o + Pancreas_dheas => Pancreas_h + Pancreas_dhea + Pancreas_so4 in the cytosol. Pancreas_STS1, encoded by STS.
- Pancreas_h2o + Pancreas_estrones => Pancreas_h + Pancreas_estrone + Pancreas_so4 in the cytosol. Pancreas_STS2, encoded by STS.
- Pancreas_h2o + Pancreas_thmpp => Pancreas_h + Pancreas_pi + Pancreas_thmmp in the cytosol. Pancreas_TDP, no gene assigned.
- Pancreas_h2o + Pancreas_thmmp => Pancreas_pi + Pancreas_thm in the cytosol. Pancreas_THMP, no gene assigned.
- Pancreas_atp + Pancreas_thm => Pancreas_h + Pancreas_amp + Pancreas_thmpp in the cytosol. Pancreas_TMDPK, encoded by TPK1.
- Pancreas_atp + Pancreas_thmpp => Pancreas_adp + Pancreas_thmtp in the cytosol. Pancreas_TMDPPK, no gene assigned.
- Pancreas_h2o + Pancreas_thmtp => Pancreas_h + Pancreas_pi + Pancreas_thmpp in the cytosol. Pancreas_THMTP, encoded by THTPA.
- Pancreas_h2o + Pancreas_tre => 2 Pancreas_glc_D in the cytosol. Pancreas_TREH, encoded by PGGHG or TREH.
- Pancreas_h2o + Pancreas_udpg => 2 Pancreas_h + Pancreas_g1p + Pancreas_ump in the cytosol. Pancreas_UDPGP, encoded by ENPP1 or ENPP3 or ENPP2.
- Pancreas_udpg + Pancreas_gal1p <=> Pancreas_udpgal + Pancreas_g1p in the cytosol. Pancreas_UGLT, encoded by GALT or GALT or GALT.
- Pancreas_udpg <=> Pancreas_udpgal in the cytosol. Pancreas_UDPG4E, encoded by GALE or GALE.
- Pancreas_udpgal + Pancreas_acglcgalgluside_hs => Pancreas_h + Pancreas_udp + Pancreas_galacglcgalgluside_hs in the cytosol. Pancreas_HMR_0860, encoded by B3GALT2 or B3GALT1 or B3GALT5.
- Pancreas_galgluside_hs + Pancreas_udpgal => Pancreas_h + Pancreas_udp + Pancreas_thcrm_hs in the cytosol. Pancreas_A4GALTc, encoded by A4GALT.
- Pancreas_h2o + Pancreas_cholcoa => Pancreas_h + Pancreas_coa + Pancreas_cholate in the cytosol. Pancreas_RE1834C, encoded by ACOT6 or ACOT1 or BAAT or ACOT8.
- Pancreas_prostge2 <=> Pancreas_h2o + Pancreas_HC02205 in the cytosol. Pancreas_RE2069C, no gene assigned.
- Pancreas_HC02207 <=> Pancreas_HC02205 in the cytosol. Pancreas_RE3567C, no gene assigned.
- Pancreas_dopa + Pancreas_fald <=> Pancreas_h2o + Pancreas_CE2172 in the cytosol. Pancreas_RE2130C, no gene assigned.
- Pancreas_h2o + Pancreas_C14825 <=> Pancreas_CE2047 in the cytosol. Pancreas_RE3259C, encoded by EPHX2.
- Pancreas_h2o + Pancreas_leuleu <=> 2 Pancreas_leu_L in the cytosol. Pancreas_LEULEULAPc, encoded by LAP3.
- Pancreas_h2o + Pancreas_arg_L => Pancreas_orn + Pancreas_urea in the cytosol. Pancreas_ARGN, encoded by ARG2.
- Pancreas_h2o + Pancreas_pap => Pancreas_pi + Pancreas_amp in the cytosol. Pancreas_BPNT, encoded by BPNT1.
- Pancreas_h2o + 2 Pancreas_atp + Pancreas_hco3 + Pancreas_gln_L => 2 Pancreas_h + 2 Pancreas_adp + Pancreas_pi + Pancreas_glu_L + Pancreas_cbp in the cytosol. Pancreas_CBPS, encoded by CPS1 or CPS1.
- Pancreas_h2o + Pancreas_atp + Pancreas_gln_L + Pancreas_utp => 2 Pancreas_h + Pancreas_adp + Pancreas_pi + Pancreas_glu_L + Pancreas_ctp in the cytosol. Pancreas_CTPS2, encoded by CTPS1 or CTPS2.
- Pancreas_h2o + Pancreas_atp => Pancreas_h + Pancreas_adp + Pancreas_pi in the cytosol. Pancreas_DM_atp_c_, no gene assigned.
- Pancreas_2pg <=> Pancreas_h2o + Pancreas_pep in the cytosol. Pancreas_ENO, encoded by ENO1 or ENO3 or ENO3 or ENO2.
- Pancreas_h2o + Pancreas_gtp => Pancreas_h + Pancreas_for + Pancreas_ahdt in the cytosol. Pancreas_GTPCI, encoded by GCH1.
- Pancreas_ahdt => Pancreas_pppi + Pancreas_6pthp in the cytosol. Pancreas_PTHPS, encoded by PTS.
- Pancreas_h2o + 4 Pancreas_ppbng => 4 Pancreas_nh4 + Pancreas_hmbil in the cytosol. Pancreas_HMBS, encoded by HMBS.
- Pancreas_hmbil => Pancreas_h2o + Pancreas_uppg3 in the cytosol. Pancreas_UPP3S, encoded by UROS.
- Pancreas_h2o + Pancreas_6pgl => Pancreas_h + Pancreas_6pgc in the cytosol. Pancreas_PGL, encoded by H6PD.
- Pancreas_h2o + Pancreas_pser_L => Pancreas_pi + Pancreas_ser_L in the cytosol. Pancreas_PSP_L, encoded by PSPHP1 or PSPH.
- Pancreas_h2o + Pancreas_adprib => 2 Pancreas_h + Pancreas_amp + Pancreas_r5p in the cytosol. Pancreas_ADPRDP, encoded by NUDT5.
- Pancreas_r5p <=> Pancreas_ru5p_D in the cytosol. Pancreas_RPI, encoded by RPIA.
- Pancreas_h2o + Pancreas_gln_L + Pancreas_prpp => Pancreas_glu_L + Pancreas_ppi + Pancreas_pram in the cytosol. Pancreas_GLUPRT, encoded by PPAT.
- Pancreas_h2o + Pancreas_malt => 2 Pancreas_glc_D in the cytosol. Pancreas_MALT, encoded by MGAM.
- Pancreas_h2o + Pancreas_nad => Pancreas_h + Pancreas_adprib + Pancreas_ncam in the cytosol. Pancreas_NADN, encoded by CD38.
- Pancreas_h2o + Pancreas_ga2_hs => Pancreas_galgluside_hs + Pancreas_acgal in the cytosol. Pancreas_HMR_0821, encoded by HEXB or HEXD or HEXA.
- Pancreas_galgluside_hs + Pancreas_udpacgal => Pancreas_h + Pancreas_udp + Pancreas_ga2_hs in the cytosol. Pancreas_HMR_0815, encoded by B4GALNT1.
- Pancreas_galgluside_hs + Pancreas_uacgam => Pancreas_h + Pancreas_udp + Pancreas_acglcgalgluside_hs in the cytosol. Pancreas_HMR_0859, encoded by B3GNT5.
- Pancreas_h2o + Pancreas_HC02203 <=> Pancreas_prostge2 in the cytosol. Pancreas_HMR_1321, encoded by RPP14 or SCARF2.
- Pancreas_h2o + Pancreas_o2 + Pancreas_sprm => Pancreas_bamppald + Pancreas_h2o2 + Pancreas_spmd in the cytosol. Pancreas_HMR_4078, no gene assigned.
- Pancreas_ametam + Pancreas_spmd => Pancreas_h + Pancreas_sprm + Pancreas_5mta in the cytosol. Pancreas_SPRMS, encoded by SMS or SRM.
- Pancreas_h2o + Pancreas_nad => 2 Pancreas_h + Pancreas_amp + Pancreas_nmn in the cytosol. Pancreas_HMR_4263, encoded by NUDT12.
- Pancreas_h2o + Pancreas_M00673 => Pancreas_nh4 + Pancreas_pac in the cytosol. Pancreas_HMR_7756, encoded by FAAH2.
- Pancreas_h2o [cytosol] + Pancreas_atp [cytosol] + 2 Pancreas_na1 [bpP] + Pancreas_glc_D [bpP] => Pancreas_h [cytosol] + Pancreas_adp [cytosol] + Pancreas_pi [cytosol] + 2 Pancreas_na1 [cytosol] + Pancreas_glc_D [cytosol]. Pancreas_GLCSGLT1le[bpP], encoded by SLC5A1.
- Pancreas_h2o + Pancreas_nad + Pancreas_34dhmald => 2 Pancreas_h + Pancreas_nadh + Pancreas_34dhoxmand in the cytosol. Pancreas_34DHXMANDACOX, encoded by ALDH3B1 or ALDH3A1 or ALDH1A3.
- Pancreas_h2o + Pancreas_o2 + Pancreas_adrnl => Pancreas_h2o2 + Pancreas_mma + Pancreas_34dhmald in the cytosol. Pancreas_41R1H2MAE12BOOX, encoded by MAOA or MAOB.
- Pancreas_h2o + Pancreas_o2 + Pancreas_mma => Pancreas_h2o2 + Pancreas_nh4 + Pancreas_fald in the cytosol. Pancreas_MAOX, encoded by AOC3 or AOC1 or AOC2 or AOC2.
- Pancreas_h2o + Pancreas_pep + Pancreas_man6p => Pancreas_pi + Pancreas_kdnp in the cytosol. Pancreas_ACNAM9PL2, encoded by NANS.
- Pancreas_h2o + Pancreas_kdnp => Pancreas_pi + Pancreas_kdn in the cytosol. Pancreas_KDNH, no gene assigned.
- Pancreas_h2o + Pancreas_accoa => Pancreas_h + Pancreas_coa + Pancreas_ac in the cytosol. Pancreas_ACOAHi, encoded by ACOT12.
- Pancreas_h2o + Pancreas_formcoa => Pancreas_h + Pancreas_coa + Pancreas_for in the cytosol. Pancreas_FCOAH, no gene assigned.
- Pancreas_h2o + Pancreas_Nacasp => Pancreas_asp_L + Pancreas_ac in the cytosol. Pancreas_NACASPAH, encoded by ASPA or ACY3.
- Pancreas_h2o + Pancreas_nad + Pancreas_2mop => 2 Pancreas_h + Pancreas_nadh + Pancreas_HC00900 in the cytosol. Pancreas_r0642, encoded by ALDH3A2 or ALDH2 or ALDH1B1 or ALDH9A1 or ALDH7A1.
- Pancreas_o2 + Pancreas_thbpt + Pancreas_trp_L => Pancreas_h2o + Pancreas_5htrp + Pancreas_dhbpt in the cytosol. Pancreas_r0403, encoded by TPH1 or TPH2.
- Pancreas_o2 + Pancreas_arachd => Pancreas_5HPET in the cytosol. Pancreas_ALOX5, encoded by ALOX5.
- Pancreas_5HPET => Pancreas_h2o + Pancreas_leuktrA4 in the cytosol. Pancreas_ALOX52, encoded by ALOX5.
- Pancreas_o2 + Pancreas_hgentis => Pancreas_h + Pancreas_4mlacac in the cytosol. Pancreas_HGNTOR, encoded by HGD.
- Pancreas_4mlacac => Pancreas_4fumacac in the cytosol. Pancreas_MACACI, encoded by GSTZ1 or GSTZ1 or GSTZ1.
- Pancreas_o2 + Pancreas_phpyr => Pancreas_co2 + Pancreas_2hyoxplac in the cytosol. Pancreas_PPOR, encoded by HPD.
- Pancreas_o2 + Pancreas_trp_L => Pancreas_Lfmkynr in the cytosol. Pancreas_TRPO2, encoded by TDO2 or IDO2 or IDO1.
- Pancreas_o2 + 2 Pancreas_tyr_L => 2 Pancreas_34dhphe in the cytosol. Pancreas_TYRDOPO, encoded by TYR.
- Pancreas_o2 + Pancreas_pydxn => Pancreas_h2o2 + Pancreas_pydx in the cytosol. Pancreas_r0389, encoded by PNPO.
- Pancreas_o2 + 2 Pancreas_dopa => 2 Pancreas_h2o + 2 Pancreas_CE5276 in the cytosol. Pancreas_TYRDOPOX, encoded by TYR.
- Pancreas_CE5276 => Pancreas_h + Pancreas_CE5665 in the cytosol. Pancreas_DOPACCL, no gene assigned.
- Pancreas_o2 + Pancreas_phe_L => Pancreas_h2o + Pancreas_co2 + Pancreas_M00673 in the cytosol. Pancreas_HMR_7628, encoded by PRDX6 or EPX or PXDN or PXDNL or LPO.
- Pancreas_o2 + Pancreas_caro => 2 Pancreas_retinal in the cytosol. Pancreas_BCDO, encoded by BCO1.
- Pancreas_o2 + Pancreas_pdx5p => Pancreas_h2o2 + Pancreas_pydx5p in the cytosol. Pancreas_PDX5PO, encoded by PNPO.
- Pancreas_o2 + Pancreas_akg + Pancreas_tmlys => Pancreas_co2 + Pancreas_succ + Pancreas_3htmelys in the cytosol. Pancreas_TMLYSOX, encoded by TMLHE.
- Pancreas_atp + Pancreas_sphgn => Pancreas_h + Pancreas_adp + Pancreas_sph1p in the cytosol. Pancreas_SLCBK1, encoded by SPHK2 or SPHK1.
- Pancreas_atp + Pancreas_hco3 + Pancreas_accoa => Pancreas_h + Pancreas_adp + Pancreas_pi + Pancreas_malcoa in the cytosol. Pancreas_ACCOAC, encoded by ACACB.
- Pancreas_ipdp + Pancreas_frdp => Pancreas_ppi + Pancreas_ttc_ggdp in the cytosol. Pancreas_FT, encoded by ALDH1L1 or ALDH1L2.
- 17.6 Pancreas_ipdp + Pancreas_ttc_ggdp => 17.6 Pancreas_ppi + 0.1 Pancreas_dedoldp_L in the cytosol. Pancreas_GGT_L, no gene assigned.
- 0.1 Pancreas_dolp_L + Pancreas_udpg => Pancreas_udp + 0.1 Pancreas_dolglcp_L in the cytosol. Pancreas_UDPDOLPT_L, encoded by ALG5.
- Pancreas_man + Pancreas_datp => Pancreas_h + Pancreas_man6p + Pancreas_dadp in the cytosol. Pancreas_r0361, encoded by HK1 or HK2 or HK3.
- Pancreas_man1p <=> Pancreas_man6p in the cytosol. Pancreas_PMANM, encoded by PMM1 or PGM2 or PMM2.
- Pancreas_acgam <=> Pancreas_acmana in the cytosol. Pancreas_ACGAM2E, encoded by RENBP.
- Pancreas_atp + Pancreas_rnam => Pancreas_h + Pancreas_adp + Pancreas_nmn in the cytosol. Pancreas_RNMK, encoded by NMRK1.
- Pancreas_atp + Pancreas_fpram => 2 Pancreas_h + Pancreas_adp + Pancreas_pi + Pancreas_air in the cytosol. Pancreas_r0666, encoded by GART.
- Pancreas_atp => Pancreas_ppi + Pancreas_camp in the cytosol. Pancreas_ADNCYC, encoded by ADCY6 or ADCY10 or ADCY3 or ADCY6 or ADCY8 or ADCY2 or ADCY7 or ADCY1 or ADCY4 or ADCY9 or ADCY5.
- Pancreas_atp + Pancreas_cytd => Pancreas_h + Pancreas_adp + Pancreas_cmp in the cytosol. Pancreas_CYTDK1, encoded by UCK2 or UCK1.
- Pancreas_atp + Pancreas_pail34p_hs => Pancreas_h + Pancreas_adp + Pancreas_pail345p_hs in the cytosol. Pancreas_PI34P5K, encoded by PIP5K1A or PIP5K1C or PIP5K1B.
- Pancreas_atp + Pancreas_pail3p_hs => Pancreas_h + Pancreas_adp + Pancreas_pail34p_hs in the cytosol. Pancreas_PI3P4K, encoded by PI4K2A or PI4KA or PIP5K1A or PIP5K1C or PIP5K1B or PI4KB.
- Pancreas_atp + Pancreas_sphings => Pancreas_h + Pancreas_adp + Pancreas_sphs1p in the cytosol. Pancreas_SPHK21c, encoded by SPHK2 or SPHK1.
- Pancreas_sphs1p => Pancreas_ethamp + Pancreas_HC02228 in the cytosol. Pancreas_r0786, encoded by SGPL1.
- Pancreas_atp + Pancreas_dcyt => Pancreas_h + Pancreas_adp + Pancreas_dcmp in the cytosol. Pancreas_r0377, encoded by DCK.
- Pancreas_atp + Pancreas_glcn => Pancreas_h + Pancreas_adp + Pancreas_6pgc in the cytosol. Pancreas_RE0124C, no gene assigned.
- Pancreas_atp + Pancreas_5dpmev => Pancreas_adp + Pancreas_pi + Pancreas_co2 + Pancreas_ipdp in the cytosol. Pancreas_DPMVDc, encoded by MVD.
- Pancreas_atp + Pancreas_mev_R => Pancreas_h + Pancreas_adp + Pancreas_5pmev in the cytosol. Pancreas_MEVK1c, encoded by MVK.
- Pancreas_atp + Pancreas_5pmev => Pancreas_adp + Pancreas_5dpmev in the cytosol. Pancreas_PMEVKc, encoded by PMVK.
- Pancreas_atp + Pancreas_dpcoa => Pancreas_h + Pancreas_adp + Pancreas_coa in the cytosol. Pancreas_DPCOAK, encoded by COASY.
- Pancreas_glucys => Pancreas_cys_L + Pancreas_5oxpro in the cytosol. Pancreas_r0568, encoded by GGCT.
- Pancreas_man + Pancreas_itp => Pancreas_h + Pancreas_idp + Pancreas_man6p in the cytosol. Pancreas_r0360, encoded by HK1 or HK2 or HK3.
- Pancreas_uacgam <=> Pancreas_udpacgal in the cytosol. Pancreas_UAG4E, encoded by GALE or GALE.
- Pancreas_h2o + Pancreas_cspg_a => Pancreas_Ser_Gly_Ala_X_Gly + Pancreas_cs_a in the compartment l. Pancreas_CSAPASEly, no gene assigned.
- Pancreas_h2o + Pancreas_cspg_b => Pancreas_Ser_Gly_Ala_X_Gly + Pancreas_cs_b in the compartment l. Pancreas_CSBPASEly, no gene assigned.
- 2 Pancreas_h2o + Pancreas_cs_b => Pancreas_h + Pancreas_acgal + Pancreas_so4 + Pancreas_cs_b_deg2 in the compartment l. Pancreas_NACHEXA2ly, encoded by HEXA or (HEXA and HEXB).
- Pancreas_h2o + Pancreas_cspg_e => Pancreas_Ser_Gly_Ala_X_Gly + Pancreas_cs_e in the compartment l. Pancreas_CSEPASEly, no gene assigned.
- Pancreas_accoa + Pancreas_crn <=> Pancreas_coa + Pancreas_acrn in the endoplasmic reticulum. Pancreas_CSNATer, encoded by CRAT.
- Pancreas_crn + Pancreas_pmtcoa <=> Pancreas_coa + Pancreas_pmtcrn in the endoplasmic reticulum. Pancreas_r0434, encoded by CPT1A and CPT2.
- Pancreas_atp + Pancreas_dcyt <=> Pancreas_h + Pancreas_adp + Pancreas_dcmp in the mitochondrion. Pancreas_DCK1m, no gene assigned.
- Pancreas_amp + Pancreas_gtp <=> Pancreas_adp + Pancreas_gdp in the mitochondrion. Pancreas_ADK3m, encoded by AK3.
- Pancreas_atp + Pancreas_cmp <=> Pancreas_adp + Pancreas_cdp in the mitochondrion. Pancreas_CYTK1m, encoded by CMPK2.
- Pancreas_atp + Pancreas_cdp <=> Pancreas_adp + Pancreas_ctp in the mitochondrion. Pancreas_NDPK3m, encoded by NME4 or NME6.
- Pancreas_atp + Pancreas_dudp <=> Pancreas_adp + Pancreas_dutp in the mitochondrion. Pancreas_NDPK6m, encoded by NME4 or NME6.
- Pancreas_coa + Pancreas_atp + Pancreas_succ <=> Pancreas_adp + Pancreas_pi + Pancreas_succoa in the mitochondrion. Pancreas_SUCOASm, encoded by SUCLG1 and SUCLA2.
- Pancreas_atp + Pancreas_dump <=> Pancreas_adp + Pancreas_dudp in the mitochondrion. Pancreas_URIDK2m, encoded by DTYMK.
- Pancreas_coa + Pancreas_gtp + Pancreas_succ <=> Pancreas_pi + Pancreas_gdp + Pancreas_succoa in the mitochondrion. Pancreas_SUCOAS1m, encoded by SUCLG1 and SUCLG2.
- Pancreas_h2o + Pancreas_pail45p_hs <=> Pancreas_pi + Pancreas_CE5101 in the mitochondrion. Pancreas_RE1447M, encoded by OXSM.
- Pancreas_atp + Pancreas_CE5101 => Pancreas_h + Pancreas_adp + Pancreas_pail45p_hs in the mitochondrion. Pancreas_RE2972M, encoded by PI4KA or PI4KB.
- Pancreas_o2 + Pancreas_h + Pancreas_nadph + Pancreas_25hvitd3 => Pancreas_h2o + Pancreas_nadp + Pancreas_2425dhvitd3 in the mitochondrion. Pancreas_24_25VITD3Hm, encoded by CYP24A1.
- Pancreas_h2o + Pancreas_b2coa <=> Pancreas_3hbcoa_R in the mitochondrion. Pancreas_3HBCDm, encoded by ECHDC2.
- Pancreas_h2o + Pancreas_nad + Pancreas_coa + Pancreas_coucoa => Pancreas_h + Pancreas_nadh + Pancreas_4hbzcoa + Pancreas_accoa in the mitochondrion. Pancreas_4HBZCOAFm, no gene assigned.
- Pancreas_h2o + Pancreas_4hbzcoa => Pancreas_h + Pancreas_coa + Pancreas_4hbz in the mitochondrion. Pancreas_4HBZFm, no gene assigned.
- Pancreas_4hbz + Pancreas_decdp => Pancreas_3dphb + Pancreas_ppi in the mitochondrion. Pancreas_HBZOPT10m, encoded by COQ2.
- Pancreas_o2 + Pancreas_h + Pancreas_nadh + Pancreas_3dphb => Pancreas_h2o + Pancreas_nad + Pancreas_3dpdhb in the mitochondrion. Pancreas_3DPHBH1, no gene assigned.
- Pancreas_3dpdhb + Pancreas_amet => Pancreas_h + Pancreas_ahcys + Pancreas_3dpdhb_me in the mitochondrion. Pancreas_DHDPBMTm, encoded by COQ3.
- Pancreas_h + Pancreas_3dpdhb_me => Pancreas_co2 + Pancreas_2dp6mep in the mitochondrion. Pancreas_DPHMBDCm, no gene assigned.
- Pancreas_o2 + Pancreas_2dp6mep => Pancreas_h2o + Pancreas_2dp6mobq in the mitochondrion. Pancreas_COQ6m, encoded by COQ6 or COQ6.
- Pancreas_amet + Pancreas_2dp6mobq => Pancreas_h + Pancreas_ahcys + Pancreas_2dp6mobq_me in the mitochondrion. Pancreas_COQ5m, no gene assigned.
- Pancreas_o2 + Pancreas_h + Pancreas_nadph + Pancreas_2dp6mobq_me => Pancreas_h2o + Pancreas_nadp + Pancreas_2dpmhobq in the mitochondrion. Pancreas_COQ7m, encoded by COQ7.
- Pancreas_amet + Pancreas_2dpmhobq => Pancreas_h + Pancreas_ahcys + Pancreas_q10 in the mitochondrion. Pancreas_COQ3m, encoded by COQ3.
- Pancreas_h + Pancreas_nadh + Pancreas_34hpp => Pancreas_nad + Pancreas_34hpl in the mitochondrion. Pancreas_34HPLFM, no gene assigned.
- Pancreas_34hpl => Pancreas_h2o + Pancreas_T4hcinnm in the mitochondrion. Pancreas_T4HCINNMFM, no gene assigned.
- Pancreas_coa + Pancreas_atp + Pancreas_T4hcinnm => Pancreas_coucoa + Pancreas_amp + Pancreas_ppi in the mitochondrion. Pancreas_COUCOAFm, no gene assigned.
- Pancreas_h2o + Pancreas_amp => Pancreas_pi + Pancreas_adn in the mitochondrion. Pancreas_r0047, encoded by NT5C2 or NT5C1A or NT5C3A or NT5C or NT5E or NT5C1B or NT5M or NT5C1B-RDH14.
- Pancreas_atp + Pancreas_adn => Pancreas_h + Pancreas_adp + Pancreas_amp in the mitochondrion. Pancreas_ADNK1m, no gene assigned.
- Pancreas_h + Pancreas_gly + Pancreas_succoa => Pancreas_coa + Pancreas_co2 + Pancreas_5aop in the mitochondrion. Pancreas_ALASm, encoded by ALAS2 or GCAT or ALAS1 or ALAS1.
- Pancreas_h + Pancreas_gly + Pancreas_lpam <=> Pancreas_co2 + Pancreas_alpam in the mitochondrion. Pancreas_GCC2am, encoded by AMT and DLD and GLDC and GCSH.
- Pancreas_thf + Pancreas_alpam => Pancreas_nh4 + Pancreas_mlthf + Pancreas_dhlam in the mitochondrion. Pancreas_GCC2bim, encoded by AMT and DLD and GLDC and GCSH.
- Pancreas_nad + Pancreas_dhlam <=> Pancreas_h + Pancreas_nadh + Pancreas_lpam in the mitochondrion. Pancreas_GCC2cm, encoded by AMT and DLD and GLDC and GCSH.
- Pancreas_h + Pancreas_arg_L => Pancreas_co2 + Pancreas_agm in the mitochondrion. Pancreas_ARGDCm, encoded by AZIN2.
- Pancreas_h2o + Pancreas_agm => Pancreas_ptrc + Pancreas_urea in the mitochondrion. Pancreas_AGMTm, encoded by AGMAT.
- Pancreas_h2o + Pancreas_co2 => Pancreas_h + Pancreas_hco3 in the mitochondrion. Pancreas_H2CO3Dm, encoded by CA5A or CA5B.
- Pancreas_nad + Pancreas_bhb <=> Pancreas_h + Pancreas_nadh + Pancreas_acac in the mitochondrion. Pancreas_BDHm, encoded by BDH1 or BDH1 or BDH1.
- Pancreas_acac + Pancreas_succoa => Pancreas_aacoa + Pancreas_succ in the mitochondrion. Pancreas_OCOAT1m, encoded by OXCT1 or OXCT2.
- Pancreas_h2o + Pancreas_accoa + Pancreas_aacoa => Pancreas_h + Pancreas_coa + Pancreas_hmgcoa in the mitochondrion. Pancreas_HMGCOASim, encoded by HMGCS2.
- Pancreas_nad + Pancreas_2oxoadp + Pancreas_coa => Pancreas_nadh + Pancreas_co2 + Pancreas_glutcoa in the mitochondrion. Pancreas_2OXOADOXm, encoded by (OGDH and DLD and PDHX and DLST) or (OGDH and DLD and PDHX and DLST).
- Pancreas_nadp + Pancreas_icit <=> Pancreas_nadph + Pancreas_akg + Pancreas_co2 in the mitochondrion. Pancreas_ICDHyrm, encoded by IDH2.
- Pancreas_2mop + Pancreas_glu_L <=> Pancreas_akg + Pancreas_3aib in the mitochondrion. Pancreas_3AIBTm, encoded by ABAT or ABAT.
- Pancreas_akg + Pancreas_nad + Pancreas_coa => Pancreas_nadh + Pancreas_co2 + Pancreas_succoa in the mitochondrion. Pancreas_AKGDm, encoded by (OGDH and DLD and PDHX and DLST) or (OGDH and DLD and PDHX and DLST).
- Pancreas_h2o + Pancreas_co2 + 2 Pancreas_atp + Pancreas_nh4 => 3 Pancreas_h + 2 Pancreas_adp + Pancreas_pi + Pancreas_cbp in the mitochondrion. Pancreas_r0034, encoded by CPS1.
- Pancreas_orn + Pancreas_cbp => Pancreas_h + Pancreas_pi + Pancreas_citr_L in the mitochondrion. Pancreas_OCBTm, encoded by OTC.
- Pancreas_h + Pancreas_pa_hs + Pancreas_ctp => Pancreas_ppi + Pancreas_cdpdag_hs in the mitochondrion. Pancreas_CDSm, encoded by CDS1 or CDS2.
- Pancreas_cdpdag_hs + Pancreas_glyc3p => Pancreas_h + Pancreas_cmp + Pancreas_pgp_hs in the mitochondrion. Pancreas_HMR_0582, encoded by PGS1.
- Pancreas_h2o + Pancreas_nadp + Pancreas_glu_L <=> Pancreas_h + Pancreas_nadph + Pancreas_akg + Pancreas_nh4 in the mitochondrion. Pancreas_GLUDym, encoded by GLUD2 or GLUD1.
- Pancreas_akg + Pancreas_asp_L <=> Pancreas_glu_L + Pancreas_oaa in the mitochondrion. Pancreas_ASPTAm, encoded by GOT2.
- Pancreas_akg + Pancreas_ile_L <=> Pancreas_glu_L + Pancreas_3mop in the mitochondrion. Pancreas_ILETAm, encoded by BCAT2.
- Pancreas_nad + Pancreas_coa + Pancreas_3mop => Pancreas_nadh + Pancreas_co2 + Pancreas_2mbcoa in the mitochondrion. Pancreas_OIVD3m, encoded by (DBT) and (BCKDHB and BCKDHA) and (DLD) or (DBT) and (DLD) and (BCKDHB and BCKDHA).
- Pancreas_2mbcoa + Pancreas_q10 => Pancreas_2mb2coa + Pancreas_q10h2 in the mitochondrion. Pancreas_r0603, encoded by (ACADM and ACADSB) or (ACADSB and ACADS).
- Pancreas_h2o + Pancreas_2mb2coa <=> Pancreas_3hmbcoa in the mitochondrion. Pancreas_ECOAH9m, encoded by ECHS1 or (HADHA and HADHB).